Vitamin B2 metabolism in Haemophilus parainfluenzae HK262
Subsystem of AGORA2 Haemophilus parainfluenzae HK262, a genome-scale metabolic model of Haemophilus parainfluenzae HK262, version 2.01. It holds 13 reactions and 13 genes.
Reactions are grouped by the subsystem they have in other AGORA2 strains.

1. 3,4-Dihydroxy-2-butanone-4-phosphate synthase (DB4PS), EC 4.1.99.12
   D-ribulose 5-phosphate(2-) → 3,4-dihydroxy-2-butanone 4-phosphate + Formate + H+  (cytoplasm)
   Genes: 1095745.3.1983_6.peg

2. riboflavin synthase (RBFSa), EC 2.5.1.9
   4-(1-D-Ribitylamino)-5-aminouracil + 3,4-dihydroxy-2-butanone 4-phosphate → 6,7-Dimethyl-8-(1-D-ribityl)lumazine + 2 H2O + phosphate  (cytoplasm)
   Genes: 1095745.3.1813_8.peg

3. riboflavin synthase (RBFSb), EC 2.5.1.9
   2 6,7-Dimethyl-8-(1-D-ribityl)lumazine → 4-(1-D-Ribitylamino)-5-aminouracil + Riboflavin  (cytoplasm)
   Genes: 1095745.3.1582_10.peg

4. Riboflavin Kinase (RBFK), EC 2.7.1.26
   ATP + Riboflavin → ADP + FMN + H+  (cytoplasm)
   Genes: 1095745.3.905_17_19.peg

5. FMN Adenylyltransferase (FMNAT), EC 2.7.7.2
   ATP + FMN + H+ → FAD + Diphosphate  (cytoplasm)
   Genes: 1095745.3.905_17_19.peg

6. diaminohydroxyphosphoribosylaminopryrimidine deaminase (25drapp) (DHPPDA2), EC 3.5.4.26
   2,5-Diamino-6-(ribosylamino)-4-(3H)-pyrimidinone 5-phosphate + H2O + H+ → 5-Amino-6-(5-phosphoribosylamino)uracil + Ammonium  (cytoplasm)
   Genes: 1095745.3.1080_2_5.peg

7. 5-amino-6-(5-phosphoribosylamino)uracil reductase (APRAUR), EC 1.1.1.193
   5-Amino-6-(5-phosphoribosylamino)uracil + H+ + NADPH → 5-Amino-6-(5-phosphoribitylamino)uracil + NADP+  (cytoplasm)
   Genes: 1095745.3.1080_2_5.peg

8. pyrimidine phosphatase (PMDPHT), EC 3.1.3.-
   5-Amino-6-(5-phosphoribitylamino)uracil + H2O → 4-(1-D-Ribitylamino)-5-aminouracil + phosphate  (cytoplasm)

9. Ferroxidase (FERO), EC 1.16.3.1
   4 Fe2+ + 4 H+ + O2 → 4 Fe3+ + 2 H2O  (cytoplasm)
   Genes: HMPREF1118_RS01170

10. GTP cyclohydrolase II (GTPCII), EC 3.5.4.25
   GTP + 3 H2O → 2,5-Diamino-6-hydroxy-4-(5-phosphoribosylamino)-pyrimidine + Formate + 2 H+ + Diphosphate  (cytoplasm)
   Genes: 1095745.3.216.peg

11. diaminohydroxyphosphoribosylaminopyrimidine deaminase (DHPPDA), EC 3.5.4.26
   2,5-Diamino-6-hydroxy-4-(5-phosphoribosylamino)-pyrimidine + H2O + H+ → 5-Amino-6-(5-phosphoribosylamino)uracil + Ammonium  (cytoplasm)
   Genes: HMPREF1118_RS04455 and HMPREF1118_RS04455

12. GTP diphosphokinase (GTPDPK), EC 2.7.6.5
   ATP + GTP → AMP + Guanosine 3-diphosphate 5-triphosphate + H+  (cytoplasm)
   Genes: HMPREF1118_RS05145 or HMPREF1118_RS03590

13. 5-Nucleotidase (dTMP) (NTD5_a), EC 3.1.3.35, 3.1.3.5, 3.1.3.89
   H2O + NMN → phosphate + N-Ribosylnicotinamide  (cytoplasm)
   Genes: HMPREF1118_RS06860 or HMPREF1118_RS08400 or HMPREF1118_RS01645